One subsystem of Pseudomonas putida KT2440 SEED model (ModelSEED/ProjectNotebooks), a genome-scale metabolic model of Pseudomonas putida KT2440: 10 reactions and 7 genes.

- ATP + Pyridoxal ⇌ ADP + Pyridoxal phosphate in the cytosol. ATP:pyridoxal 5'-phosphotransferase (EC 2.7.1.35), encoded by peg.5288.
- H2O + NAD + D-Erythrose4-phosphate ⇌ NADH + 2 H+ + 4-Phosphoerythronate in the cytosol. D-erythrose 4-phosphate:NAD+ oxidoreductase (EC 1.2.1.72), encoded by peg.1000.
- NAD + 4-Phosphoerythronate ⇌ NADH + H+ + 2-Oxo-3-hydroxy-4-phosphobutanoate in the cytosol. 4-phospho-D-erythronate:NAD+ 2-oxidoreductase (EC 1.1.1.290), encoded by peg.2096.
- 2-Oxoglutarate + 4-(Phosphonooxy)-threonine ⇌ L-Glutamate + 2-Oxo-3-hydroxy-4-phosphobutanoate in the cytosol. O-Phospho-4-hydroxy-L-threonine:2-oxoglutarate aminotransferase (EC 2.6.1.52), encoded by peg.1754.
- ATP + PM ⇌ ADP + Pyridoxamine phosphate in the cytosol. ATP:pyridoxal 5'-phosphotransferase (EC 2.7.1.35), encoded by peg.5288.
- H2O + O2 + Pyridoxamine phosphate → NH3 + Pyridoxal phosphate + H2O2 in the cytosol. Pyridoxamine-5'-phosphate:oxygen oxidoreductase (deaminating) (EC 1.4.3.5), encoded by peg.1120.
- ATP + Pyridoxol ⇌ ADP + Pyridoxine phosphate in the cytosol. ATP:pyridoxal 5'-phosphotransferase (EC 2.7.1.35), encoded by peg.5288.
- O2 + Pyridoxine phosphate → Pyridoxal phosphate + H2O2 in the cytosol. Pyridoxine 5-phosphate:oxygen oxidoreductase (deaminating) (EC 1.4.3.5), encoded by peg.1120.
- 1-deoxy-D-xylulose5-phosphate + 3-Amino-2-oxopropyl phosphate → 2 H2O + Phosphate + 2 H+ + Pyridoxine phosphate in the cytosol. pyridoxine 5'-phosphate synthase (EC 2.6.99.2), encoded by peg.1424.
- NAD + 4-(Phosphonooxy)-threonine ⇌ NADH + H+ + 2-Amino-3-oxo-4-phosphonooxybutyrate in the cytosol. NAD-dependent threonine 4-phosphate dehydrogenase (EC 1.1.1.262), encoded by peg.399.

Subsystem: Pyridoxin (Vitamin B6) Biosynthesis